One subsystem of AGORA2 Staphylococcus aureus M1253, a genome-scale metabolic model of Staphylococcus aureus M1253, version 2.01: 9 reactions and 14 genes.

- 2 Acetyl-CoA ⇌ Acetoacetyl-CoA + CoA in the cytosol. Acetyl Coenzyme A C-Acetyltransferase (EC 2.3.1.9), encoded by (U7E_RS09315 or U7E_RS09915 or U7E_RS10955) or (U7E_RS10955 or U7E_RS09915). Rhea 21039; KEGG R00238; MetaNetX MNXR95194.
- chorismate + L-glutamine → anthranilate + L-glutamate + H+ + Pyruvate in the cytosol. anthranilate synthase (EC 4.1.3.27), encoded by 1158480.3.2205_1.peg or 1158480.3.2206_2.peg. MetaNetX MNXR32743.
- anthranilate + 5-Phospho-alpha-D-ribose 1-diphosphate → Diphosphate + N-(5-Phospho-D-ribosyl)anthranilate in the cytosol. anthranilate phosphoribosyltransferase (EC 2.4.2.18), encoded by 1158480.3.2207_5.peg. MetaNetX MNXR68365.
- N-(5-Phospho-D-ribosyl)anthranilate ⇌ 1-(2-Carboxyphenylamino)-1-deoxy-D-ribulose 5-phosphate in the cytosol. phosphoribosylanthranilate isomerase (EC 5.3.1.24), encoded by 1158480.3.2209_6.peg. MetaNetX MNXR4422.
- 1-(2-Carboxyphenylamino)-1-deoxy-D-ribulose 5-phosphate + H+ → C-(3-Indolyl)-glycerol 3-phosphate + CO2 + H2O in the cytosol. indole-3-glycerol-phosphate synthase (EC 4.1.1.48), encoded by 1158480.3.2208_9.peg. MetaNetX MNXR3091.
- C-(3-Indolyl)-glycerol 3-phosphate + L-serine → Glyceraldehyde 3-phosphate + H2O + L-tryptophan in the cytosol. tryptophan synthase (indoleglycerol phosphate) (EC 4.2.1.20), encoded by 1158480.3.2210_11.peg or 1158480.3.2211_10.peg. MetaNetX MNXR7565.
- C-(3-Indolyl)-glycerol 3-phosphate ⇌ Glyceraldehyde 3-phosphate + Indole in the cytosol. (1S,2R)-1-C-(indol-3-yl)glycerol 3-phosphate (EC 4.2.1.20), encoded by U7E_RS15095 and U7E_RS15090. MetaNetX MNXR9546.
- Indole + L-serine → H2O + L-tryptophan in the cytosol. tryptophan synthase (indole) (EC 4.2.1.122, 4.2.1.20), encoded by U7E_RS15090 and U7E_RS15095.
- chorismate + Ammonium → anthranilate + H2O + H+ + Pyruvate in the cytosol. anthranilate synthase 2 (EC 4.1.3.27), encoded by U7E_RS15070 and U7E_RS15065. MetaNetX MNXR81688.

Subsystem: Tryptophan metabolism